One subsystem of No description (dengxiao01/model_contorl), a genome-scale metabolic model of Staphylococcus aureus subsp. aureus NCTC 8325: 7 reactions and 7 genes.
The model file names no subsystems; reactions are grouped by the subsystem or pathway that their identifiers have in BiGG, VMH, KEGG or MetaCyc, so a group may be only a fragment of its pathway.

1. mnxr100813, EC 4.2.1.19
   D-erythro-1-(imidazol-4-yl)glycerol 3-phosphate ⇌ 3-(imidazol-4-yl)-2-oxopropyl phosphate + H2O  (generic compartment 1)
   Genes: hisB;SAOUHSC_03011

2. mnxr95852, EC 2.6.1.9
   3-(imidazol-4-yl)-2-oxopropyl phosphate + L-glutamate ⇌ L-histidinol phosphate + 2-oxoglutarate  (generic compartment 1)
   Genes: hisC;SAOUHSC_00733

3. mnxr103169, EC 5.3.1.16
   1-(5-phospho-beta-D-ribosyl)-5-[(5-phospho-beta-D-ribosylamino)methylideneamino]imidazole-4-carboxamide ⇌ 5-[(5-phospho-1-deoxy-D-ribulos-1-ylimino)methylamino]-1-(5-phospho-beta-D-ribosyl)imidazole-4-carboxamide  (generic compartment 1)
   Genes: hisA;SAOUHSC_03009

4. mnxr153057, EC 2.4.2.17
   5-phospho-alpha-D-ribose 1-diphosphate + ATP ⇌ diphosphate + 1-(5-phospho-beta-D-ribosyl)-ATP  (generic compartment 1)
   Genes: hisG;SAOUHSC_03014

5. mnxr191120, EC 4.3.1.3
   L-histidine ⇌ trans-urocanate + NH4(+)  (generic compartment 1)
   Genes: hutH;SAOUHSC_00008

6. mnxr99593, EC 3.5.3.8
   formamide + L-glutamate ⇌ N-formimidoyl-L-glutamate + H2O  (generic compartment 1)
   Genes: hutG;SAOUHSC_02610

7. mnxr145318, EC 3.5.2.7
   H(+) + N-formimidoyl-L-glutamate ⇌ 3-(4-oxo-4,5-dihydro-1H-imidazol-5-yl)propanoic acid + H2O  (generic compartment 1)
   Genes: hutI;SAOUHSC_02606

Subsystem: Histidine metabolism